Methionine Biosynthesis (SMP0395008)

Organism: Serratia liquefaciens ATCC 27592
Category: Metabolite Pathway / Metabolic
Propagated by homology from SMP0000834

Summary:
This pathway shows the biosynthesis of methionine, which is an energy-costly process. Lysine biosynthesis produces L-Aspartate-semialdehyde, which later on is catalyzed to L-homoserine by bifunctional aspartokinase (also named homoserine dehydrogenase) 1 and 2. Homoserine is then activated by O-succinylation to form O-succinyl-L-homoserine via homoserine O-succinyltransferase (metA). Combining with L-cysteine, O-succinyl-L-homoserine form L-cystathionine and succinic acid by cystathionine gamma-synthase (metB). Cleavage of L-cystathionine by cystathionine beta-lyase (metC) or Protein MalY(as ) generates two small molecules: homocysteine and 2-aminoprop-2-enoate. Methionine synthase(MetH) or 5-methyltetrahydropteroyltriglutamate--homocysteine methyltransferase(MetE) will catalyzehomocysteine to form the final product: methionine. In E.coli, MetH can only function with existence of cobalamin (Vitamin B12), which can be available in the guy; without cobalamin, MetE will not be repressed so that it will catalyze the methionine. Methionine can be transported out of cell (into periplasmic space) by leucine efflux transporter.